faecalibacterium_taiwanense (brovolia/bacmodel): L-glutamine biosynthesis I
Organism: Faecalibacterium taiwanense
3 reactions and 2 genes.

reaction | equation | compartment | EC | gene rule | PMID
L-Glutamate:ammonia ligase (ADP-forming) | ATP + L-Glutamate + NH3 -> Phosphate + H+ + ADP + L-Glutamine | cytosol | 6.3.1.2 | scaffold3_size318724_296 or scaffold3_size318724_297 | -
glutamine synthetase, putative | ATP + NH3 + Undecaprenyl-diphospho-N-acetylmuramoyl-(N-acetylglucosamine)-L-alanyl-D-glutamyl-L-lysyl-D-alanyl-D-alanine -> Phosphate + H+ + ADP + Undecaprenyl-diphospho-N-acetylmuramoyl-(N-acetylglucosamine)-L-alanyl-D-glutaminyl-L-lysyl-D-alanyl-D-alanine | cytosol | 6.3.1.2 | scaffold3_size318724_296 or scaffold3_size318724_297 | -
glutamine synthetase, putative | ATP + NH3 + Undecaprenyl-diphospho-N-acetylmuramoyl--N-acetylglucosamine-L-ala-D-glu-meso-2-6-diaminopimeloyl-D-ala-D-ala -> Phosphate + H+ + ADP + Undecaprenyl-diphospho-N-acetylmuramoyl-(N-acetylglucosamine)-L-alanyl-D-glutaminyl-meso-2,6-diaminopimeloyl-D-alanyl-D-alanine | cytosol | 6.3.1.2 | scaffold3_size318724_296 or scaffold3_size318724_297 | -

Genes: scaffold3_size318724_296, scaffold3_size318724_297